Biotin metabolism in Lactobacillus ultunensis
Subsystem of 227945.7 (emmamglass/ProbioticsAndWomensHealth), a genome-scale metabolic model of Lactobacillus ultunensis. It holds 3 reactions and 2 genes.
The model file names no subsystems; reactions are grouped by the subsystem or pathway that their identifiers have in BiGG, VMH, KEGG or MetaCyc, so a group may be only a fragment of its pathway.
Gene identifiers with a prefix, such as lai:LAC30SC_08700, appear to be sequence matches in KEGG and can belong to other species.

1. Biotin:CoA ligase (AMP-forming), EC 6.2.1.11, 6.3.4.10, 6.3.4.11
   BIOT + ATP -> Biotinyl-5-AMP + PPi  (cytosol)
   Genes: lai:LAC30SC_08700

2. Biotinyl-5'-AMP:apo-[carboxylase] ligase (AMP-forming), EC 6.3.4.10, 6.3.4.11, 6.3.4.15
   Apo-[carboxylase] + Biotinyl-5-AMP <-> AMP + 2 H+ + Holo-[carboxylase]  (cytosol)
   Genes: lai:LAC30SC_08700

3. 7,8-Diaminononanoate:carbon-dioxide cyclo-ligase, EC 6.3.3.3
   7-8-Diaminononanoate + ATP + CO2 -> Dethiobiotin + ADP + Phosphate + 3 H+  (cytosol)
   Genes: sgl:SG1466